UDP-N-acetylmuramoyl-pentapeptide biosynthesis II (lysine-containing) in an organism or community that the file does not name
Subsystem of AOryzifermentans (Anna-cell/mimeco), a genome-scale metabolic model of an organism or community that the file does not name. It holds 10 reactions and 8 genes.

1. glutamate racemase (rxn00193_c0), EC 5.1.1.3
   L-Glutamate <=> D-Glutamate  (cytosol)
   Genes: WP_089178884.1
   KEGG R00260; MetaNetX MNXR100288

2. UDP-N-acetylmuramoyl-L-alanine:D-glutamate ligase(ADP-forming) (rxn02008_c0), EC 6.3.2.9
   ATP + D-Glutamate + UDP-N-acetylmuramoyl-L-alanine => Phosphate + H+ + ADP + UDP-N-acetylmuramoyl-L-alanyl-D-glutamate  (cytosol)
   Genes: WP_089179335.1
   KEGG R02783; MetaNetX MNXR105038

3. UDP-N-acetylmuramoyl-L-alanyl-D-glutamate:L-lysine gamma-ligase (ADP-forming) (rxn02009_c0), EC 6.3.2.7
   ATP + L-Lysine + UDP-N-acetylmuramoyl-L-alanyl-D-glutamate => Phosphate + H+ + ADP + UDP-N-acetylmuramoyl-L-alanyl-D-glutamyl-L-lysine  (cytosol)
   Genes: WP_089179333.1

4. UDP-N-acetylmuramoyl-L-alanyl-D-glutamyl-L-lysine:alanyl-D-alanine ligase (ADP-forming) (rxn03140_c0), EC 6.3.2.10
   ATP + Ala-Ala + UDP-N-acetylmuramoyl-L-alanyl-D-glutamyl-L-lysine => Phosphate + H+ + ADP + UDP-N-acetylmuramoyl-L-alanyl-D-glutamyl-L-lysyl-D-alanyl-D-alanine  (cytosol)
   Genes: WP_089179334.1

5. Phosphoenolpyruvate:UDP-N-acetyl-D-glucosamine 1-carboxyvinyl-transferase (rxn00461_c0), EC 2.5.1.7
   Phosphoenolpyruvate + UDP-N-acetylglucosamine => Phosphate + UDP-N-acetylglucosamine enolpyruvate  (cytosol)
   Genes: WP_089178566.1
   KEGG R00660; MetaNetX MNXR105032

6. UDP-N-acetylmuramate:NADP+ oxidoreductase (rxn02284_c0), EC 1.3.1.98, 1.1.1.158
   H+ + NADH + UDP-N-acetylglucosamine enolpyruvate => NAD + UDP-MurNAc  (cytosol)
   Genes: WP_089179337.1
   MetaNetX MNXR108012

7. UDP-N-acetylmuramate:L-alanine ligase (ADP-forming) (rxn02286_c0), EC 6.3.2.8
   ATP + L-Alanine + UDP-MurNAc => Phosphate + H+ + ADP + UDP-N-acetylmuramoyl-L-alanine  (cytosol)
   Genes: WP_035351936.1
   MetaNetX MNXR105039

8. UDP-N-acetylmuramate:NADP+ oxidoreductase (rxn02285_c0), EC 1.3.1.98, 1.1.1.158
   H+ + NADPH + UDP-N-acetylglucosamine enolpyruvate => NADP + UDP-MurNAc  (cytosol)
   Genes: WP_089179337.1
   MetaNetX MNXR105041

9. D-AlanineD-Alanine ligase (ADP-forming) (rxn00851_c0), EC 6.3.2.4
   ATP + 2 D-Alanine => Phosphate + H+ + ADP + Ala-Ala  (cytosol)
   Genes: WP_089179338.1
   KEGG R01150; MetaNetX MNXR95678

10. UDP-N-acetylmuramoyl-L-alanyl-D-glutamyl-meso-2,6-diaminoheptanedioate:D-alanyl-D-alanine ligase(ADP-forming) (rxn03164_c0), EC 6.3.2.10
   ATP + Ala-Ala + UDP-N-acetylmuramoyl-L-alanyl-D-gamma-glutamyl-meso-2-6-diaminopimelate => Phosphate + H+ + ADP + UDP-N-acetylmuramoyl-L-alanyl-D-glutamyl-6-carboxy-L-lysyl-D-alanyl- D-alanine  (cytosol)
   Genes: WP_089179334.1
   KEGG R04617; MetaNetX MNXR109004

Genes: WP_089178884.1, WP_089178566.1, WP_089179338.1, WP_089179335.1, WP_089179333.1, WP_089179337.1, WP_035351936.1, WP_089179334.1